One subsystem of Rectum.out.p_ctg.gfa.seq.fa.len.circular.fa.192 (ParkinsonLab/ChickenGIT_modeling), a genome-scale metabolic model of an organism or community that the file does not name: 3 reactions and 4 genes.

1. acetyl-CoA:phosphate acetyltransferase, EC 2.3.1.8
   Phosphate + Acetyl-CoA <-> CoA + Acetylphosphate  (cytosol)
   Genes: Rectum_out_p_ctg_gfa_seq_fa_len_circular_1191268_1190279

2. ATP:acetate phosphotransferase, EC 2.7.2.1
   ATP + Acetate <-> ADP + Acetylphosphate  (cytosol)
   Genes: Rectum_out_p_ctg_gfa_seq_fa_len_circular_122544_123725 or Rectum_out_p_ctg_gfa_seq_fa_len_circular_125769_126950

3. pyruvate ferredoxin oxidoreductase, EC 1.2.7.1
   H+ + Acetyl-CoA + CO2 + 2 Reducedferredoxin <-> Pyruvate + CoA + 2 Oxidizedferredoxin  (cytosol)
   Genes: Rectum_out_p_ctg_gfa_seq_fa_len_circular_993702_990295

Subsystem: lactate fermentation to acetate, CO2 and hydrogen (Desulfovibrionales)